Cardiolipin Biosynthesis CL(20:2(11Z,14Z)/20:4(5Z,8Z,11Z,14Z)/22:5(7Z,10Z,13Z,16Z,19Z)/20:4(5Z,8Z,11Z,14Z)) (SMP0335870, PW341605)

Organism: Mus musculus
Category: Metabolite Pathway / Metabolic
Propagated by homology from PW252045

Description:
Cardiolipin (CL) is an important component of the inner mitochondrial membrane where it constitutes about 20% of the total lipid composition. It is essential for the optimal function of numerous enzymes that are involved in mitochondrial energy metabolism (Wikipedia). Cardiolipin biosynthesis occurs mainly in the mitochondria, but there also exists an alternative synthesis route for CDP-diacylglycerol that takes place in the endoplasmic reticulum. This second route may supplement this pathway. All membrane-localized enzymes are coloured dark green in the image. First, dihydroxyacetone phosphate (or glycerone phosphate) from glycolysis is used by the cytosolic enzyme glycerol-3-phosphate dehydrogenase [NAD(+)] to synthesize sn-glycerol 3-phosphate. Second, the mitochondrial outer membrane enzyme glycerol-3-phosphate acyltransferase esterifies an acyl-group to the sn-1 position of sn-glycerol 3-phosphate to form 1-acyl-sn-glycerol 3-phosphate (lysophosphatidic acid or LPA). Third, the enzyme 1-acyl-sn-glycerol-3-phosphate acyltransferase converts LPA into phosphatidic acid (PA or 1,2-diacyl-sn-glycerol 3-phosphate) by esterifying an acyl-group to the sn-2 position of the glycerol backbone. PA is then transferred to the inner mitochondrial membrane to continue cardiolipin synthesis. Fourth, magnesium-dependent phosphatidate cytidylyltransferase catalyzes the conversion of PA into CDP-diacylglycerol. Fifth, CDP-diacylglycerol--glycerol-3-phosphate 3-phosphatidyltransferase synthesizes phosphatidylglycerophosphate (PGP). Sixth, phosphatidylglycerophosphatase and protein-tyrosine phosphatase dephosphorylates PGP to form phosphatidylglycerol (PG). Last, cardiolipin synthase catalyzes the synthesis of cardiolipin by transferring a phosphatidyl group from a second CDP-diacylglycerol to PG. It requires a divalent metal cation cofactor.

Proteins:
Glycerol-3-phosphate dehydrogenase [NAD(+)], cytoplasmic (Gpd1, P13707); Glycerol-3-phosphate dehydrogenase [NAD(+)], cytoplasmic (Gpd1, Q5DTS5); 1-Acyl-sn-glycerol-3-phosphate acyltransferase epsilon (Agpat5, Q9D1E8); 1-acyl-sn-glycerol-3-phosphate acyltransferase epsilon (Agpat5, Q8CGN6); Phosphatidate cytidylyltransferase 2 (Cds2, Q99L43); Phosphatidate cytidylyltransferase 2 (Cds2, Q6NSU1); CDP-diacylglycerol--glycerol-3-phosphate 3-phosphatidyltransferase, mitochondrial (Pgs1, Q8BHF7); CDP-diacylglycerol--glycerol-3-phosphate 3-phosphatidyltransferase, mitochondrial (Pgs1, Q8R4R7); Phosphatidylglycerophosphatase and protein-tyrosine phosphatase 1 (Ptpmt1, Q66GT5); Phosphatidylglycerophosphatase and protein-tyrosine phosphatase 1 (Ptpmt1, Q9D622); Glycerol-3-phosphate acyltransferase; Cardiolipin synthase

Genes in the diagram:
Gpam, Crls1

Metabolites:
Arachidonyl-CoA; CDP-DG(22:5(7Z,10Z,13Z,16Z,19Z)/20:4(5Z,8Z,11Z,14Z)); Coenzyme A; Cytidine monophosphate; Cytidine triphosphate; Dihydroxyacetone phosphate; Eicosadienoyl-CoA; Glycerol 3-phosphate; Hydrogen Ion; LysoPA(20:2(11Z,14Z)/0:0); NAD; NADH; PA(20:2(11Z,14Z)/20:4(5Z,8Z,11Z,14Z)); PG(16:0/16:0); Phosphate; Pyrophosphate; Water

Reactions among these elements:
1. Dihydroxyacetone phosphate + NADH => Glycerol 3-phosphate + NAD; enzyme: Glycerol-3-phosphate dehydrogenase [NAD(+)], cytoplasmic (Gpd1)
2. Eicosadienoyl-CoA + Glycerol 3-phosphate => Coenzyme A + LysoPA(20:2(11Z,14Z)/0:0); enzyme: Glycerol-3-phosphate acyltransferase (Gpam)
3. LysoPA(20:2(11Z,14Z)/0:0) + Arachidonyl-CoA => Coenzyme A + PA(20:2(11Z,14Z)/20:4(5Z,8Z,11Z,14Z)); enzyme: 1-Acyl-sn-glycerol-3-phosphate acyltransferase epsilon

References:
PMID 3027100, PMID 3755721, PMID 3015943, PMID 1721057, PMID 16682971, PMID 16141072